AGORA2 Bacillus cereus AH1273: Fatty acid oxidation
Organism: Bacillus cereus AH1273
9 reactions and 13 genes.

- Acetyl-CoA + Butanoyl-CoA <=> 3-Oxohexanoyl-CoA + CoA in the cytosol. acetyl-CoA C-acyltransferase (butanoyl-CoA) (r) (EC 2.3.1.16), encoded by BCERE0030_RS25110 or (BCERE0030_RS23575 or BCERE0030_RS14375 or BCERE0030_RS18610 or BCERE0030_RS16795) or (BCERE0030_RS14375 or BCERE0030_RS18610 or BCERE0030_RS16795 or BCERE0030_RS23575). MetaNetX MNXR343.
- Acetyl-CoA + Hexanoyl-CoA (n-C6:0CoA) <=> 3-Oxooctanoyl-CoA + CoA in the cytosol. acetyl-CoA C-acyltransferase (hexanoyl-CoA) (r) (EC 2.3.1.16), encoded by BCERE0030_RS25110 or (BCERE0030_RS23575 or BCERE0030_RS18610 or BCERE0030_RS16795 or BCERE0030_RS14375). MetaNetX MNXR344.
- Acetyl-CoA + Octanoyl-CoA (n-C8:0CoA) <=> 3-Oxodecanoyl-CoA + CoA in the cytosol. acetyl-CoA C-acyltransferase (octanoyl-CoA) (r) (EC 2.3.1.16), encoded by BCERE0030_RS25110 or (BCERE0030_RS14375 or BCERE0030_RS18610 or BCERE0030_RS16795 or BCERE0030_RS23575). MetaNetX MNXR345.
- Acetyl-CoA + Decanoyl-CoA (n-C10:0CoA) <=> 3-Oxododecanoyl-CoA + CoA in the cytosol. acetyl-CoA C-acyltransferase (decanoyl-CoA) (r) (EC 2.3.1.16), encoded by BCERE0030_RS25110 or (BCERE0030_RS23575 or BCERE0030_RS16795 or BCERE0030_RS18610 or BCERE0030_RS14375). MetaNetX MNXR346.
- Acetyl-CoA + Dodecanoyl-CoA (n-C12:0CoA) <=> 3-Oxotetradecanoyl-CoA + CoA in the cytosol. acetyl-CoA C-acyltransferase (dodecanoyl-CoA) (r) (EC 2.3.1.16), encoded by BCERE0030_RS25110 or (BCERE0030_RS14375 or BCERE0030_RS16795 or BCERE0030_RS18610 or BCERE0030_RS23575). MetaNetX MNXR347.
- Acetyl-CoA + Tetradecanoyl-CoA (n-C14:0CoA) <=> 3-oxopalmitoyl-CoA(4-) + CoA in the cytosol. acetyl-CoA C-acyltransferase (tetradecanoyl-CoA) (r) (EC 2.3.1.16), encoded by BCERE0030_RS25110 or (BCERE0030_RS23575 or BCERE0030_RS18610 or BCERE0030_RS16795 or BCERE0030_RS14375). MetaNetX MNXR348.
- Acetyl-CoA + ATP + Bicarbonate => ADP + H+ + Malonyl-CoA + phosphate in the cytosol. Acetyl Coenzyme A Carboxylase (EC 6.4.1.2), encoded by BCERE0030_RS06535 or BCERE0030_RS02460 or BCERE0030_RS02145. Rhea 11311; KEGG R00742; MetaNetX MNXR95219.
- acyl carrier protein + Malonyl-CoA <=> CoA + Malonyl-[acyl-carrier protein] in the cytosol. Malonyl Coenzyme A-Acp Transacylase (EC 2.3.1.85), encoded by BCERE0030_RS17700. MetaNetX MNXR35619.
- acyl carrier protein + Acetyl-CoA <=> Acetyl-ACP + CoA in the cytosol. Acetyl Coenzyme A Acp Transacylase (EC 2.3.1.38), encoded by (BCERE0030_RS08705 or BCERE0030_RS09230 or BCERE0030_RS05645) and BCERE0030_RS05650. MetaNetX MNXR35617.